Metabolic pathways - Mycobacterium gallinarum (part 7 of 9)
KEGG pathway mgau01100
Organism: Mycobacterium gallinarum (Prokaryotes > Bacteria > Actinomycetota > Mycobacterium)
The steps and any description are KEGG's general ones. This genome's genes are matched to them by orthology.

## Further reactions
  (S)-Methylmalonate semialdehyde <=> L-3-Aminoisobutanoate. L-3-Aminoisobutanoate + 2-Oxoglutarate <=> (S)-Methylmalonate semialdehyde + L-Glutamate (R04188, EC 2.6.1.22). Catalysed by 4-aminobutyrate aminotransferase / (S)-3-amino-2-methylpropionate transaminase / 5-aminovalerate transaminase: gabT.
  2-Methylpropanoyl-CoA <=> [Dihydrolipoyllysine-residue (2-methylpropanoyl)transferase] S-(2-methylpropanoyl)dihydrolipoyllysine. 2-Methylpropanoyl-CoA + Enzyme N6-(dihydrolipoyl)lysine <=> CoA + [Dihydrolipoyllysine-residue (2-methylpropanoyl)transferase] S-(2-methylpropanoyl)dihydrolipoyllysine (R02662, EC 2.3.1.168). Catalysed by 2-oxoisovalerate dehydrogenase E2 component (dihydrolipoyl transacylase): MGALJ_24620.
  D-Phenylalanine <=> Phenylpyruvate. D-Phenylalanine + H2O + Quinone <=> Phenylpyruvate + Ammonia + Hydroquinone (R01374, EC 1.4.5.1). Catalysed by D-amino-acid dehydrogenase: MGALJ_37700, MGALJ_42830, MGALJ_42880.
  2-Phenylacetamide <=> Phenylacetic acid. 2-Phenylacetamide + H2O <=> Phenylacetic acid + Ammonia (R02540, EC 3.5.1.4). Catalysed by amidase: MGALJ_06890, MGALJ_22050, MGALJ_26710, amiB2 (MGALJ_28000), MGALJ_35840, MGALJ_41770.
  Phenylacetic acid <=> Phenylacetaldehyde. Phenylacetaldehyde + NAD+ + H2O <=> Phenylacetic acid + NADH + H+ (R02536, EC 1.2.1.39). Catalysed by phenylacetaldehyde dehydrogenase: MGALJ_22420.
  L-Phenylalanine <=> 2-Phenylacetamide. L-Phenylalanine + Oxygen <=> 2-Phenylacetamide + CO2 (R00698, EC 1.11.1.21). Catalysed by catalase-peroxidase: katG2 (MGALJ_15610).
  L-Phenylalanine <=> Phenethylamine. L-Phenylalanine <=> Phenethylamine + CO2 (R00699, EC 4.1.1.28). Catalysed by aromatic-L-amino-acid/L-tryptophan decarboxylase: MGALJ_15870.
  4-Hydroxyphenylacetaldehyde <=> 4-Hydroxyphenylacetate. 4-Hydroxyphenylacetaldehyde + NAD+ + H2O <=> 4-Hydroxyphenylacetate + NADH + H+ (R02695, EC 1.2.1.39). Catalysed by phenylacetaldehyde dehydrogenase: MGALJ_22420.
  Mandelonitrile <=> Prunasin. Prunasin + H2O <=> Mandelonitrile + D-Glucose (R02558, EC 3.2.1.21). Catalysed by beta-glucosidase: MGALJ_40670.
  Prunasin <=> Amygdalin. Prunasin + D-Glucose <=> Amygdalin + H2O (R02985, EC 3.2.1.21). Catalysed by beta-glucosidase: MGALJ_40670.
  Quercetin <=> Isoquercitrin. Isoquercitrin + H2O <=> Quercetin + beta-D-Glucose (R13065, EC 3.2.1.21). Catalysed by beta-glucosidase: MGALJ_40670.
  4-Coumaryl alcohol <=> p-Hydroxyphenyl lignin (R04007, EC 1.11.1.21). Catalysed by catalase-peroxidase: katG2.
  Coniferyl alcohol <=> Guaiacyl lignin (R02596, EC 1.11.1.21). Catalysed by catalase-peroxidase: katG2.
  Sinapyl alcohol <=> Syringyl lignin (R03919, EC 1.11.1.21). Catalysed by catalase-peroxidase: katG2.
  Itaconate <=> Itaconyl-CoA. ATP + Itaconate + CoA <=> ADP + Orthophosphate + Itaconyl-CoA (R02404, EC 6.2.1.5). Catalysed by succinyl-CoA synthetase alpha subunit: MGALJ_34060; succinyl-CoA synthetase beta subunit: sucC.
  Itaconate <=> Itaconyl-CoA. Succinyl-CoA + Itaconate <=> Succinate + Itaconyl-CoA (R02407, EC 2.8.3.-). Catalysed by itaconate CoA-transferase: MGALJ_25900.
  2-Deoxy-5-keto-D-gluconic acid 6-phosphate <=> 2-Deoxy-5-keto-D-gluconic acid. 2-Deoxy-5-keto-D-gluconic acid + ATP <=> 2-Deoxy-5-keto-D-gluconic acid 6-phosphate + ADP (R05661, EC 2.7.1.92). Catalysed by 5-dehydro-2-deoxygluconokinase: MGALJ_23820.
  D-Fructose 6-phosphate <=> D-Fructose 1,6-bisphosphate. Diphosphate + D-Fructose 6-phosphate <=> Orthophosphate + D-Fructose 1,6-bisphosphate (R00764, EC 2.7.1.90). Catalysed by ATP-dependent phosphofructokinase / diphosphate-dependent phosphofructokinase: pfkA.
  GTP <=> GMP. GTP + H2O <=> GMP + Diphosphate (R00426, EC 3.6.1.9). Catalysed by nucleoside triphosphate diphosphatase: mazG.
  GTP <=> Guanosine 3'-diphosphate 5'-triphosphate. ATP + GTP <=> AMP + Guanosine 3'-diphosphate 5'-triphosphate (R00429, EC 2.7.6.5). Catalysed by GTP diphosphokinase / guanosine-3',5'-bis(diphosphate) 3'-diphosphatase: relA (MGALJ_10610); GTP pyrophosphokinase: MGALJ_42590.
  Guanosine 3'-diphosphate 5'-triphosphate <=> Guanosine 3',5'-bis(diphosphate). Guanosine 3'-diphosphate 5'-triphosphate + H2O <=> Guanosine 3',5'-bis(diphosphate) + Orthophosphate (R03409, EC 3.6.1.11, 3.6.1.40). Catalysed by exopolyphosphatase / guanosine-5'-triphosphate,3'-diphosphate pyrophosphatase: MGALJ_33010, MGALJ_50800.
  Guanosine 3',5'-bis(diphosphate) <=> GDP. Guanosine 3',5'-bis(diphosphate) + H2O <=> GDP + Diphosphate (R00336, EC 3.1.7.2). Catalysed by GTP diphosphokinase / guanosine-3',5'-bis(diphosphate) 3'-diphosphatase: relA.
  GDP <=> GTP. GTP + Pyruvate <=> GDP + Phosphoenolpyruvate (R00430, EC 2.7.1.40). Catalysed by pyruvate kinase: pyk.
  GTP <=> 3',5'-Cyclic GMP. GTP <=> 3',5'-Cyclic GMP + Diphosphate (R00434, EC 4.6.1.1). Catalysed by adenylate cyclase: cya (MGALJ_19840), MGALJ_26600, MGALJ_27980, MGALJ_32460, MGALJ_39390, MGALJ_55730.
  Guanosine <=> Guanine. Guanosine + H2O <=> Guanine + D-Ribose (R01677, EC 3.2.2.1). Catalysed by purine nucleosidase: MGALJ_56450.
  Guanine <=> GMP. GMP + Diphosphate <=> Guanine + 5-Phospho-alpha-D-ribose 1-diphosphate (R01229, EC 2.4.2.8). Catalysed by hypoxanthine phosphoribosyltransferase: hpt (MGALJ_39200).
  Xanthosine <=> Xanthine. Xanthosine + H2O <=> Xanthine + D-Ribose (R02143, EC 3.2.2.1). Catalysed by purine nucleosidase: MGALJ_56450.
  Xanthine <=> Xanthosine 5'-phosphate. Xanthosine 5'-phosphate + Diphosphate <=> Xanthine + 5-Phospho-alpha-D-ribose 1-diphosphate (R02142, EC 2.4.2.8). Catalysed by hypoxanthine phosphoribosyltransferase: hpt.
  Xanthosine 5'-phosphate <=> Xanthosine. Xanthosine 5'-phosphate + H2O <=> Xanthosine + Orthophosphate (R02719, EC 3.1.3.5). Catalysed by 5'-nucleotidase: MGALJ_06670.
  Xanthosine <=> Xanthine. Xanthosine + Orthophosphate <=> Xanthine + alpha-D-Ribose 1-phosphate (R02297, EC 2.4.2.1). Catalysed by purine-nucleoside phosphorylase: punA.
  1,7-Dimethylxanthine <=> 5-Acetylamino-6-formylamino-3-methyluracil (R07940, EC 2.3.1.5). Catalysed by arylamine N-acetyltransferase: MGALJ_47190.
  dGTP <=> dGMP. dGTP + H2O <=> dGMP + Diphosphate (R01855, EC 3.6.1.-). Catalysed by XTP/dITP diphosphohydrolase: rdgB (MGALJ_26780).
  dGTP <=> Deoxyguanosine. dGTP + H2O <=> Deoxyguanosine + Triphosphate (R01856, EC 3.1.5.1). Catalysed by dGTPase: dgt (MGALJ_21970).
  Deoxyguanosine <=> dGMP. dGMP + H2O <=> Deoxyguanosine + Orthophosphate (R01968, EC 3.1.3.5). Catalysed by 5'-nucleotidase: MGALJ_06670.
  Deoxyguanosine <=> Guanine. Deoxyguanosine + Orthophosphate <=> Guanine + 2-Deoxy-D-ribose 1-phosphate (R01969, EC 2.4.2.1). Catalysed by purine-nucleoside phosphorylase: punA.
  Dihydrofolate <=> Folate. Dihydrofolate + NAD+ <=> Folate + NADH + H+ (R02235, EC 1.5.1.3). Catalysed by dihydrofolate reductase: folA.
  Folate <=> Tetrahydrofolate. Tetrahydrofolate + 2 NAD+ <=> Folate + 2 NADH + 2 H+ (R00937, EC 1.5.1.3). Catalysed by dihydrofolate reductase: folA.
  Folinic acid <=> 5,10-Methenyltetrahydrofolate. ATP + Folinic acid + H+ <=> ADP + Orthophosphate + 5,10-Methenyltetrahydrofolate (R02301, EC 6.3.3.2). Catalysed by 5-formyltetrahydrofolate cyclo-ligase: MGALJ_33740.
  Tetrahydrofolate <=> 10-Formyltetrahydrofolate. L-Methionyl-tRNA + 10-Formyltetrahydrofolate <=> Tetrahydrofolate + N-Formylmethionyl-tRNA (R03940, EC 2.1.2.9). Catalysed by methionyl-tRNA formyltransferase: fmt (MGALJ_11780).
  Tetrahydrofolate <=> 5,10-Methenyltetrahydrofolate. 5'-Phosphoribosylglycinamide + 5,10-Methenyltetrahydrofolate + H2O <=> 5'-Phosphoribosyl-N-formylglycinamide + Tetrahydrofolate (R04326, EC 2.1.2.2). Catalysed by phosphoribosylglycinamide formyltransferase 1: purN.
  Folate <=> Tetrahydrofolate. Tetrahydrofolate + 2 NADP+ <=> Folate + 2 NADPH + 2 H+ (R00940, EC 1.5.1.3). Catalysed by dihydrofolate reductase: folA.
  Dihydrofolate <=> Folate. Dihydrofolate + NADP+ <=> Folate + NADPH + H+ (R02236, EC 1.5.1.3). Catalysed by dihydrofolate reductase: folA.
  L-Methionine <=> Methanethiol. O-Acetyl-L-homoserine + Methanethiol <=> L-Methionine + Acetate (R00651, EC 2.5.1.49). Catalysed by O-acetylhomoserine (thiol)-lyase: MGALJ_56750.
  Thiosulfate <=> Sulfite. Thiosulfate + Cyanide ion <=> Sulfite + Thiocyanate (R01931, EC 2.8.1.1). Catalysed by thiosulfate/3-mercaptopyruvate sulfurtransferase: MGALJ_36500, MGALJ_38690, sseA.
  Adenylyl sulfate <=> P1,P4-Bis(5'-adenosyl)tetraphosphate. Adenylyl sulfate + ATP <=> Sulfate + P1,P4-Bis(5'-adenosyl)tetraphosphate (R01618, EC 2.7.7.53). Catalysed by ATP adenylyltransferase: MGALJ_10260.
  AMP <=> Adenosine. ATP + Adenosine <=> ADP + AMP (R00185, EC 2.7.1.20). Catalysed by adenosine kinase: MGALJ_20670.
  Adenosine <=> Adenine. Adenosine + H2O <=> Adenine + D-Ribose (R01245, EC 3.2.2.1). Catalysed by purine nucleosidase: MGALJ_56450.
  Adenosine <=> Adenine. Adenosine + Orthophosphate <=> Adenine + alpha-D-Ribose 1-phosphate (R01561, EC 2.4.2.1). Catalysed by purine-nucleoside phosphorylase: punA; purine-nucleoside/S-methyl-5'-thioadenosine phosphorylase / adenosine deaminase: MGALJ_20210.
  AMP <=> Adenine. AMP + Diphosphate <=> Adenine + 5-Phospho-alpha-D-ribose 1-diphosphate (R00190, EC 2.4.2.7). Catalysed by adenine phosphoribosyltransferase: apt (MGALJ_10600).
  P1,P4-Bis(5'-adenosyl)tetraphosphate <=> ADP. ADP + ATP <=> Orthophosphate + P1,P4-Bis(5'-adenosyl)tetraphosphate (R00126, EC 2.7.7.53). Catalysed by ATP adenylyltransferase: MGALJ_10260.
  ATP <=> AMP. ATP + H2O <=> AMP + Diphosphate (R00087, EC 3.6.1.9). Catalysed by nucleoside triphosphate diphosphatase: mazG.
  ATP <=> 3',5'-Cyclic AMP. ATP <=> 3',5'-Cyclic AMP + Diphosphate (R00089, EC 4.6.1.1). Catalysed by adenylate cyclase: cya, MGALJ_26600, MGALJ_27980, MGALJ_32460, MGALJ_39390, MGALJ_55730.
  dATP <=> dADP. dATP + Pyruvate <=> dADP + Phosphoenolpyruvate (R01138, EC 2.7.1.40). Catalysed by pyruvate kinase: pyk.
  dADP <=> dAMP. ATP + dAMP <=> ADP + dADP (R01547, EC 2.7.4.3). Catalysed by adenylate kinase: adk.
  dAMP <=> Deoxyadenosine. dAMP + H2O <=> Deoxyadenosine + Orthophosphate (R02088, EC 3.1.3.5). Catalysed by 5'-nucleotidase: MGALJ_06670.
  Deoxyadenosine <=> Deoxyinosine. Deoxyadenosine + H2O <=> Deoxyinosine + Ammonia (R02556, EC 3.5.4.4). Catalysed by adenosine deaminase: add.
  Deoxyadenosine <=> Adenine. Deoxyadenosine + Orthophosphate <=> Adenine + 2-Deoxy-D-ribose 1-phosphate (R02557, EC 2.4.2.1). Catalysed by purine-nucleoside phosphorylase: punA.
  Dimethyl sulfone <=> Methanesulfonic acid. Dimethyl sulfone + 2 Reduced FMN + 2 Oxygen <=> Methanesulfonic acid + Formaldehyde + 2 FMN + 2 H2O (R10203, EC 1.14.14.35). Catalysed by dimethylsulfone monooxygenase: MGALJ_34030.
  Methanesulfonic acid <=> Sulfite. Methanesulfonic acid + Reduced FMN + Oxygen <=> FMN + Sulfite + H2O + Formaldehyde (R10206, EC 1.14.14.34, 1.14.14.5). Catalysed by FMN reductase: MGALJ_26280; alkanesulfonate monooxygenase: MGALJ_14790, MGALJ_22520.
  Methanethiol <=> Dimethyl sulfide. S-Adenosyl-L-methionine + Methanethiol <=> S-Adenosyl-L-homocysteine + Dimethyl sulfide (R11546, EC 2.1.1.334). Catalysed by methanethiol S-methyltransferase: MGALJ_53870.
  Cob(I)yrinate a,c diamide <=> Adenosyl cobyrinate a,c diamide. Cob(I)yrinate a,c diamide + ATP <=> Adenosyl cobyrinate a,c diamide + Triphosphate (R05220, EC 2.5.1.17). Catalysed by cob(I)alamin adenosyltransferase: MGALJ_27100; cob(I)alamin adenosyltransferase: cobO.
  1-(5'-Phosphoribosyl)-5-amino-4-imidazolecarboxamide <=> 5-Amino-4-imidazolecarboxyamide. 1-(5'-Phosphoribosyl)-5-amino-4-imidazolecarboxamide + Diphosphate <=> 5-Amino-4-imidazolecarboxyamide + 5-Phospho-alpha-D-ribose 1-diphosphate (R04378, EC 2.4.2.7). Catalysed by adenine phosphoribosyltransferase: apt.
  Inosine <=> Hypoxanthine. Inosine + H2O <=> Hypoxanthine + D-Ribose (R01770, EC 3.2.2.1). Catalysed by purine nucleosidase: MGALJ_56450.
  Hypoxanthine <=> Deoxyinosine. Deoxyinosine + Orthophosphate <=> Hypoxanthine + 2-Deoxy-D-ribose 1-phosphate (R02748, EC 2.4.2.1). Catalysed by purine-nucleoside phosphorylase: punA.
  IMP <=> Hypoxanthine. IMP + Diphosphate <=> Hypoxanthine + 5-Phospho-alpha-D-ribose 1-diphosphate (R01132, EC 2.4.2.8). Catalysed by hypoxanthine phosphoribosyltransferase: hpt.
  IMP <=> GMP. IMP + Ammonia + NADP+ <=> GMP + NADPH + H+ (R01134, EC 1.7.1.7). Catalysed by GMP reductase: MGALJ_17190.
  Dimethylallyl diphosphate <=> tRNA containing 6-isopentenyladenosine. Dimethylallyl diphosphate + tRNA adenine <=> Diphosphate + tRNA containing 6-isopentenyladenosine (R01122, EC 2.5.1.75). Catalysed by tRNA dimethylallyltransferase: miaA (MGALJ_08900).
  3-Methyl-2-oxobutanoic acid <=> L-Valine. L-Valine + Pyruvate <=> 3-Methyl-2-oxobutanoic acid + L-Alanine (R01215, EC 2.6.1.66). Catalysed by alanine-synthesizing transaminase: MGALJ_48730.
  3-Methyl-2-oxobutanoic acid <=> [Dihydrolipoyllysine-residue (2-methylpropanoyl)transferase] S-(2-methylpropanoyl)dihydrolipoyllysine. 3-Methyl-2-oxobutanoic acid + Enzyme N6-(lipoyl)lysine <=> [Dihydrolipoyllysine-residue (2-methylpropanoyl)transferase] S-(2-methylpropanoyl)dihydrolipoyllysine + CO2 (R01701, EC 1.2.4.4). Catalysed by 2-oxoisovalerate dehydrogenase E1 component subunit alpha: MGALJ_24640; 2-oxoisovalerate dehydrogenase E1 component subunit beta: MGALJ_24630; 2-oxoisovalerate dehydrogenase E1 component: MGALJ_06690, bkdA.
  2-Oxobutanoate <=> 2-(alpha-Hydroxypropyl)thiamine diphosphate. 2-Oxobutanoate + Thiamin diphosphate <=> 2-(alpha-Hydroxypropyl)thiamine diphosphate + CO2 (R10996, EC 1.2.4.4). Catalysed by 2-oxoisovalerate dehydrogenase E1 component subunit alpha: MGALJ_24640; 2-oxoisovalerate dehydrogenase E1 component subunit beta: MGALJ_24630; 2-oxoisovalerate dehydrogenase E1 component: MGALJ_06690, bkdA.
  2-(alpha-Hydroxypropyl)thiamine diphosphate <=> Enzyme N6-(S-propyldihydrolipoyl)lysine. 2-(alpha-Hydroxypropyl)thiamine diphosphate + Enzyme N6-(lipoyl)lysine <=> Enzyme N6-(S-propyldihydrolipoyl)lysine + Thiamin diphosphate (R10997, EC 1.2.4.4). Catalysed by 2-oxoisovalerate dehydrogenase E1 component subunit alpha: MGALJ_24640; 2-oxoisovalerate dehydrogenase E1 component subunit beta: MGALJ_24630; 2-oxoisovalerate dehydrogenase E1 component: MGALJ_06690, bkdA.
  (S)-3-Methyl-2-oxopentanoic acid <=> [Dihydrolipoyllysine-residue (2-methylpropanoyl)transferase] S-(2-methylbutanoyl)dihydrolipoyllysine. (S)-3-Methyl-2-oxopentanoic acid + Enzyme N6-(lipoyl)lysine <=> [Dihydrolipoyllysine-residue (2-methylpropanoyl)transferase] S-(2-methylbutanoyl)dihydrolipoyllysine + CO2 (R04225, EC 1.2.4.4). Catalysed by 2-oxoisovalerate dehydrogenase E1 component subunit alpha: MGALJ_24640; 2-oxoisovalerate dehydrogenase E1 component subunit beta: MGALJ_24630; 2-oxoisovalerate dehydrogenase E1 component: MGALJ_06690, bkdA.
  (S)-2-Methylbutanoyl-CoA <=> [Dihydrolipoyllysine-residue (2-methylpropanoyl)transferase] S-(2-methylbutanoyl)dihydrolipoyllysine. (S)-2-Methylbutanoyl-CoA + Enzyme N6-(dihydrolipoyl)lysine <=> CoA + [Dihydrolipoyllysine-residue (2-methylpropanoyl)transferase] S-(2-methylbutanoyl)dihydrolipoyllysine (R03174, EC 2.3.1.168). Catalysed by 2-oxoisovalerate dehydrogenase E2 component (dihydrolipoyl transacylase): MGALJ_24620.
  D-Fructose <=> D-Fructose 6-phosphate. ATP + D-Fructose <=> ADP + D-Fructose 6-phosphate (R00760, EC 2.7.1.4). Catalysed by fructokinase: MGALJ_34410.
  D-Fructose 1-phosphate <=> Glycerone phosphate. D-Fructose 1-phosphate <=> Glycerone phosphate + D-Glyceraldehyde (R02568, EC 4.1.2.13). Catalysed by fructose-bisphosphate aldolase, class I: MGALJ_19300; fructose-bisphosphate aldolase, class II: fbaA.
  D-Fructose 1-phosphate <=> D-Fructose 1,6-bisphosphate. ATP + D-Fructose 1-phosphate <=> ADP + D-Fructose 1,6-bisphosphate (R13203, EC 2.7.1.56). Catalysed by 1-phosphofructokinase: MGALJ_46020.
  D-Fructose <=> D-Fructose 1-phosphate. Protein N(pi)-phospho-L-histidine + D-Fructose <=> Protein histidine + D-Fructose 1-phosphate (R03232, EC 2.7.1.202). Catalysed by fructose PTS system EIIBC or EIIC component: MGALJ_46010.
  alpha-D-Glucose <=> beta-D-Glucose (R01602, EC 5.1.3.3). Catalysed by aldose 1-epimerase: MGALJ_48950.
  beta-D-Glucose <=> beta-D-Glucose 6-phosphate. ATP + beta-D-Glucose <=> ADP + beta-D-Glucose 6-phosphate (R01600, EC 2.7.1.2). Catalysed by glucokinase: MGALJ_54280.
  beta-D-Glucose <=> beta-D-Glucose 6-phosphate. Polyphosphate + beta-D-Glucose <=> Polyphosphate + beta-D-Glucose 6-phosphate (R02187, EC 2.7.1.63). Catalysed by polyphosphate glucokinase: MGALJ_09180.
  alpha-D-Glucose <=> Dextrin. Dextrin + H2O <=> D-Glucose + Dextrin (R01791, EC 3.2.1.10). Catalysed by oligo-1,6-glucosidase: malL (MGALJ_37370).
  alpha-D-Glucose 6-phosphate <=> alpha-D-Glucose. Protein N(pi)-phospho-L-histidine + D-Glucose <=> Protein histidine + alpha-D-Glucose 6-phosphate (R02738, EC 2.7.1.199). Catalysed by sugar PTS system EIIA component: MGALJ_03500.
  CTP <=> CMP. CTP + H2O <=> CMP + Diphosphate (R00515, EC 3.6.1.9, 3.6.1.-). Catalysed by nucleoside triphosphate diphosphatase: mazG; nucleoside triphosphate pyrophosphatase: MGALJ_57590.
  CMP <=> Cytidine. CMP + H2O <=> Cytidine + Orthophosphate (R00511, EC 3.1.3.5). Catalysed by 5'-nucleotidase: MGALJ_06670.
  Cytidine <=> Uridine. Cytidine + H2O <=> Uridine + Ammonia (R01878, EC 3.5.4.5). Catalysed by cytidine deaminase: MGALJ_57030.
  CDP <=> CMP. ATP + CMP <=> ADP + CDP (R00512, EC 2.7.4.25). Catalysed by CMP/dCMP kinase: cmk (MGALJ_18590).
  dCTP <=> dUTP. dCTP + H2O <=> dUTP + Ammonia (R02325, EC 3.5.4.13). Catalysed by dCTP deaminase: dcd (MGALJ_48580).
  dUDP <=> dUMP. ATP + dUMP <=> ADP + dUDP (R02098, EC 2.7.4.9). Catalysed by dTMP kinase: tmk.
  Cadaverine <=> 5-Aminopentanal. Cadaverine + H2O + Oxygen <=> 5-Aminopentanal + Ammonia + Hydrogen peroxide (R06740, EC 1.4.3.21). Catalysed by primary-amine oxidase: MGALJ_14860.
  L-Serine <=> L-Cysteine. L-Serine + Hydrogen sulfide <=> L-Cysteine + H2O (R00891, EC 4.2.1.22). Catalysed by cystathionine beta-synthase: MGALJ_31580.
  L-Serine <=> 5,10-Methylenetetrahydromethanopterin. L-Serine + 5,6,7,8-Tetrahydromethanopterin <=> 5,10-Methylenetetrahydromethanopterin + Glycine + H2O (R09099, EC 2.1.2.1). Catalysed by glycine hydroxymethyltransferase: glyA.
  Chitobiose <=> N-Acetyl-D-glucosamine. Chitobiose + H2O <=> 2 N-Acetyl-D-glucosamine (R00022, EC 3.2.1.52). Catalysed by beta-N-acetylhexosaminidase: MGALJ_47350, MGALJ_53850.
  Uroporphyrinogen I <=> Coproporphyrinogen I. Uroporphyrinogen I <=> Coproporphyrinogen I + 4 CO2 (R04972, EC 4.1.1.37). Catalysed by uroporphyrinogen decarboxylase: hemE.
  Protoporphyrin <=> Magnesium protoporphyrin. ATP + Protoporphyrin + Magnesium cation + H2O <=> ADP + Orthophosphate + Magnesium protoporphyrin + 2 H+ (R03877, EC 6.6.1.1). Catalysed by magnesium chelatase subunit D: MGALJ_07870; magnesium chelatase subunit I: MGALJ_33970.
  Heme <=> Heme O. Heme + H2O + trans,trans-Farnesyl diphosphate <=> Heme O + Diphosphate (R07411, EC 2.5.1.141). Catalysed by heme o synthase: ctaB (MGALJ_12190).
  Hydroxyproline <=> L-1-Pyrroline-3-hydroxy-5-carboxylate. Hydroxyproline + NAD+ <=> L-1-Pyrroline-3-hydroxy-5-carboxylate + NADH + H+ (R03291, EC 1.5.1.2). Catalysed by pyrroline-5-carboxylate reductase: proC.
  Hydroxyproline <=> L-1-Pyrroline-3-hydroxy-5-carboxylate. Hydroxyproline + NADP+ <=> L-1-Pyrroline-3-hydroxy-5-carboxylate + NADPH + H+ (R03293, EC 1.5.1.2). Catalysed by pyrroline-5-carboxylate reductase: proC.
  alpha-D-Ribose 1-phosphate <=> D-Ribose 5-phosphate (R01057, EC 5.4.2.2). Catalysed by phosphoglucomutase: pgm.
  UMP <=> UTP. UTP + H2O <=> UMP + Diphosphate (R00662, EC 3.6.1.9, 3.6.1.-). Catalysed by nucleoside triphosphate diphosphatase: mazG; nucleoside triphosphate pyrophosphatase: MGALJ_57590.
  UMP <=> Uridine. UMP + H2O <=> Uridine + Orthophosphate (R00963, EC 3.1.3.5). Catalysed by 5'-nucleotidase: MGALJ_06670.
  UMP <=> Uracil. UMP + Diphosphate <=> Uracil + 5-Phospho-alpha-D-ribose 1-diphosphate (R00966, EC 2.4.2.9). Catalysed by uracil phosphoribosyltransferase: upp (MGALJ_57110); pyrimidine operon attenuation protein / uracil phosphoribosyltransferase: pyrR (MGALJ_11550).
  Thiamin diphosphate <=> Thiamin monophosphate. Thiamin diphosphate + H2O <=> Thiamin monophosphate + Orthophosphate (R00615, EC 3.6.1.-). Catalysed by ribosome biogenesis GTPase / thiamine phosphate phosphatase: MGALJ_58130.
  Thiamin diphosphate <=> Thiamin triphosphate. Thiamin diphosphate + ADP <=> Thiamin triphosphate + AMP (R11319, EC 2.7.4.3). Catalysed by adenylate kinase: adk.
  Inositol 1-phosphate <=> myo-Inositol. Inositol 1-phosphate + H2O <=> myo-Inositol + Orthophosphate (R01185, EC 3.1.3.25). Catalysed by myo-inositol-1(or 4)-monophosphatase: MGALJ_09190, impA.
  myo-Inositol <=> 2,4,6/3,5-Pentahydroxycyclohexanone. myo-Inositol + NAD+ <=> 2,4,6/3,5-Pentahydroxycyclohexanone + NADH + H+ (R01183, EC 1.1.1.18). Catalysed by myo-inositol 2-dehydrogenase / D-chiro-inositol 1-dehydrogenase: MGALJ_23500, iolG (MGALJ_23870).
  2,4,6/3,5-Pentahydroxycyclohexanone <=> 3D-3,5/4-Trihydroxycyclohexane-1,2-dione. 2,4,6/3,5-Pentahydroxycyclohexanone <=> 3D-3,5/4-Trihydroxycyclohexane-1,2-dione + H2O (R02782, EC 4.2.1.44). Catalysed by inosose dehydratase: MGALJ_23510, MGALJ_23860.
  3D-3,5/4-Trihydroxycyclohexane-1,2-dione <=> 5-Deoxy-D-glucuronate. 3D-3,5/4-Trihydroxycyclohexane-1,2-dione + H2O <=> 5-Deoxy-D-glucuronate (R08603, EC 3.7.1.22). Catalysed by 3D-(3,5/4)-trihydroxycyclohexane-1,2-dione acylhydrolase (decyclizing): MGALJ_23850.
  5-Deoxy-D-glucuronate <=> 2-Deoxy-5-keto-D-gluconic acid (R08503, EC 5.3.1.30). Catalysed by 5-deoxy-glucuronate isomerase: MGALJ_23840.
  1-Phosphatidyl-D-myo-inositol <=> Phosphatidyl-myo-inositol monomannoside. GDP-D-mannose + 1-Phosphatidyl-D-myo-inositol <=> GDP + Phosphatidyl-myo-inositol monomannoside (R12038, EC 2.4.1.345). Catalysed by phosphatidyl-myo-inositol alpha-mannosyltransferase: pimA (MGALJ_10290).
  Phosphatidyl-myo-inositol monomannoside <=> Triacylated phosphatidyl-myo-inositol monomannoside. Acyl-CoA + Phosphatidyl-myo-inositol monomannoside <=> CoA + Triacylated phosphatidyl-myo-inositol monomannoside (R12039, EC 2.3.1.265). Catalysed by phosphatidylinositol dimannoside acyltransferase: MGALJ_10280.
  Triacylated phosphatidyl-myo-inositol monomannoside <=> Triacylated phosphatidyl-myo-inositol dimannoside. GDP-D-mannose + Triacylated phosphatidyl-myo-inositol monomannoside <=> GDP + Triacylated phosphatidyl-myo-inositol dimannoside (R12041, EC 2.4.1.346). Catalysed by phosphatidyl-myo-inositol dimannoside synthase: pimB (MGALJ_20520).
  Triacylated phosphatidyl-myo-inositol dimannoside <=> Triacylated phosphatidyl-myo-inositol trimannoside. GDP-D-mannose + Triacylated phosphatidyl-myo-inositol dimannoside <=> GDP + Triacylated phosphatidyl-myo-inositol trimannoside (R11994, EC 2.4.1.-). Catalysed by alpha-1,6-mannosyltransferase: MGALJ_16410.
  Phosphatidyl-myo-inositol monomannoside <=> Phosphatidyl-myo-inositol dimannoside. GDP-D-mannose + Phosphatidyl-myo-inositol monomannoside <=> GDP + Phosphatidyl-myo-inositol dimannoside (R12040, EC 2.4.1.346). Catalysed by phosphatidyl-myo-inositol dimannoside synthase: pimB.
  Phosphatidyl-myo-inositol dimannoside <=> Triacylated phosphatidyl-myo-inositol dimannoside. Acyl-CoA + Phosphatidyl-myo-inositol dimannoside <=> CoA + Triacylated phosphatidyl-myo-inositol dimannoside (R12042, EC 2.3.1.265). Catalysed by phosphatidylinositol dimannoside acyltransferase: MGALJ_10280.
  Menaquinone <=> Menaquinol. Menaquinone + H+ + NADH <=> Menaquinol + NAD+ (R02964, EC 1.6.5.2). Catalysed by NAD(P)H dehydrogenase (quinone): MGALJ_14210.
  2-Polyprenyl-6-methoxy-1,4-benzoquinone <=> 2-Polyprenyl-3-methyl-6-methoxy-1,4-benzoquinone. 2-Polyprenyl-6-methoxy-1,4-benzoquinone + S-Adenosyl-L-methionine <=> 2-Polyprenyl-3-methyl-6-methoxy-1,4-benzoquinone + S-Adenosyl-L-homocysteine (R08774). Catalysed by demethylmenaquinone methyltransferase / 2-methoxy-6-polyprenyl-1,4-benzoquinol methylase: menG.
  Links Ubiquinol and Ubiquinone. 2 Ubiquinol + Oxygen + 4 H+ <=> 2 Ubiquinone + 2 H2O + 4 H+ (R11325, EC 7.1.1.7). Catalysed by cytochrome bd ubiquinol oxidase subunit I: MGALJ_19930; cytochrome bd ubiquinol oxidase subunit II: cydB (MGALJ_19940), ubiquinol.
  meso-2,6-Diaminoheptanedioate <=> UDP-N-acetylmuramoyl-L-alanyl-gamma-D-glutamyl-meso-2,6-diaminopimelate. ATP + UDP-N-acetylmuramoyl-L-alanyl-D-glutamate + meso-2,6-Diaminoheptanedioate <=> ADP + Orthophosphate + UDP-N-acetylmuramoyl-L-alanyl-gamma-D-glutamyl-meso-2,6-diaminopimelate (R02788, EC 6.3.2.13). Catalysed by UDP-N-acetylmuramoyl-L-alanyl-D-glutamate--2,6-diaminopimelate ligase: murE (MGALJ_20300).
  UDP-N-acetylmuramoyl-L-alanyl-gamma-D-glutamyl-meso-2,6-diaminopimelate <=> UDP-N-acetylmuramoyl-L-alanyl-D-glutamyl-6-carboxy-L-lysyl-D-alanyl-D-alanine. ATP + UDP-N-acetylmuramoyl-L-alanyl-gamma-D-glutamyl-meso-2,6-diaminopimelate + D-Alanyl-D-alanine <=> ADP + Orthophosphate + UDP-N-acetylmuramoyl-L-alanyl-D-glutamyl-6-carboxy-L-lysyl-D-alanyl-D-alanine (R04617, EC 6.3.2.10). Catalysed by UDP-N-acetylmuramoyl-tripeptide--D-alanyl-D-alanine ligase: murF (MGALJ_20290).
  UDP-N-acetylmuramoyl-L-alanyl-D-glutamyl-6-carboxy-L-lysyl-D-alanyl-D-alanine <=> Undecaprenyl-diphospho-N-acetylmuramoyl-L-alanyl-D-glutamyl-meso-2,6-diaminopimeloyl-D-alanyl-D-alanine. UDP-N-acetylmuramoyl-L-alanyl-D-glutamyl-6-carboxy-L-lysyl-D-alanyl-D-alanine + di-trans,poly-cis-Undecaprenyl phosphate <=> UMP + Undecaprenyl-diphospho-N-acetylmuramoyl-L-alanyl-D-glutamyl-meso-2,6-diaminopimeloyl-D-alanyl-D-alanine (R05630, EC 2.7.8.13). Catalysed by phospho-N-acetylmuramoyl-pentapeptide-transferase: mraY (MGALJ_20280).
  Undecaprenyl-diphospho-N-acetylmuramoyl-L-alanyl-D-glutamyl-meso-2,6-diaminopimeloyl-D-alanyl-D-alanine <=> Undecaprenyl-diphospho-N-acetylmuramoyl-(N-acetylglucosamine)-L-alanyl-D-glutamyl-meso-2,6-diaminopimeloyl-D-alanyl-D-alanine. Undecaprenyl-diphospho-N-acetylmuramoyl-L-alanyl-D-glutamyl-meso-2,6-diaminopimeloyl-D-alanyl-D-alanine + UDP-N-acetyl-alpha-D-glucosamine <=> Undecaprenyl-diphospho-N-acetylmuramoyl-(N-acetylglucosamine)-L-alanyl-D-glutamyl-meso-2,6-diaminopimeloyl-D-alanyl-D-alanine + UDP (R05032, EC 2.4.1.227). Catalysed by UDP-N-acetylglucosamine--N-acetylmuramyl-(pentapeptide) pyrophosphoryl-undecaprenol N-acetylglucosamine transferase: murG (MGALJ_20250).
  UDP-glucose <=> D-Glucose 1-phosphate. UDP-glucose + H2O <=> UMP + D-Glucose 1-phosphate (R00287, EC 3.6.1.9). Catalysed by nucleoside triphosphate diphosphatase: mazG.
  Sucrose <=> D-Glucose + D-Fructose. Sucrose + H2O <=> D-Fructose + D-Glucose (R00801, EC 3.2.1.10, 3.2.1.20). Catalysed by oligo-1,6-glucosidase: malL; alpha-glucosidase: MGALJ_24420.
  alpha,alpha-Trehalose <=> D-Glucose. alpha,alpha-Trehalose + H2O <=> 2 D-Glucose (R00010, EC 3.2.1.28). Catalysed by alpha,alpha-trehalase: MGALJ_01670; alpha,alpha-trehalase: MGALJ_22600.
  UDP-glucose <=> alpha,alpha'-Trehalose 6-phosphate. UDP-glucose + alpha-D-Glucose 6-phosphate <=> UDP + alpha,alpha'-Trehalose 6-phosphate (R02737, EC 2.4.1.15). Catalysed by trehalose 6-phosphate synthase: otsA (MGALJ_37500).
  alpha,alpha'-Trehalose 6-phosphate <=> alpha,alpha-Trehalose. alpha,alpha'-Trehalose 6-phosphate + H2O <=> alpha,alpha-Trehalose + Orthophosphate (R02778, EC 3.1.3.12). Catalysed by trehalose 6-phosphate phosphatase: otsB (MGALJ_38630).
  Cellobiose <=> D-Glucose. Cellobiose + H2O <=> 2 D-Glucose (R00306, EC 3.2.1.21). Catalysed by beta-glucosidase: MGALJ_40670.
  Cellulose <=> Cellodextrin. Cellulose + H2O <=> Cellulose + Cellodextrin (R11307, EC 3.2.1.4). Catalysed by endoglucanase: celA1 (MGALJ_03960).
  Cellodextrin <=> Cellobiose. Cellodextrin + (n-2) H2O <=> (n-2) D-Glucose + Cellobiose (R02887, EC 3.2.1.21). Catalysed by beta-glucosidase: MGALJ_40670.
  Cellodextrin <=> Cellobiose (R11308, EC 3.2.1.4). Catalysed by endoglucanase: celA1.
  beta-D-Glucoside <=> D-Glucose. beta-D-Glucoside + H2O <=> D-Glucose + ROH (R03527, EC 3.2.1.21). Catalysed by beta-glucosidase: MGALJ_40670.
  D-Glucuronolactone <=> D-Glucarate. D-Glucuronolactone + NAD+ + 2 H2O <=> D-Glucarate + NADH + H+ (R02957, EC 1.2.1.3). Catalysed by aldehyde dehydrogenase (NAD+): MGALJ_02600, aldA_1, aldA_2, MGALJ_06480, MGALJ_06990, MGALJ_17880, dhaS, MGALJ_25260, MGALJ_30140, MGALJ_30710, MGALJ_32070, MGALJ_32730, MGALJ_34780, MGALJ_37060, MGALJ_46110, MGALJ_47250, MGALJ_59900.
  O-Succinyl-L-homoserine <=> 2-Oxobutanoate. O-Succinyl-L-homoserine + H2O <=> 2-Oxobutanoate + Succinate + Ammonia (R00999, EC 2.5.1.48). Catalysed by cystathionine gamma-synthase: MGALJ_31530.
  O-Succinyl-L-homoserine <=> L-Homocysteine. O-Succinyl-L-homoserine + Hydrogen sulfide <=> L-Homocysteine + Succinate (R01288, EC 2.5.1.48, 2.5.1.-). Catalysed by cystathionine gamma-synthase: MGALJ_31530; O-succinylhomoserine sulfhydrylase: metZ (MGALJ_49350).
  Indole-3-acetaldehyde <=> Indole-3-acetate. Indole-3-acetaldehyde + NAD+ + H2O <=> Indole-3-acetate + NADH + H+ (R02678, EC 1.2.1.3). Catalysed by aldehyde dehydrogenase (NAD+): MGALJ_02600, aldA_1, aldA_2, MGALJ_06480, MGALJ_06990, MGALJ_17880, dhaS, MGALJ_25260, MGALJ_30140, MGALJ_30710, MGALJ_32070, MGALJ_32730, MGALJ_34780, MGALJ_37060, MGALJ_46110, MGALJ_47250, MGALJ_59900.
  (Indol-3-yl)acetamide <=> Indole-3-acetate. (Indol-3-yl)acetamide + H2O <=> Indole-3-acetate + Ammonia (R03096, EC 3.5.1.4). Catalysed by amidase: MGALJ_06890, MGALJ_22050, MGALJ_26710, amiB2, MGALJ_35840, MGALJ_41770.
